One subsystem of filtered-Reactions.tbl (DriesClose/Validation-PaRMMoSaHN), a genome-scale metabolic model of an organism or community that the file does not name: 3 reactions and 1 gene.

1. 3-oxoadipate:NAD+ oxidoreductase, EC 1.3.1.32
   H+ + NADH + Maleylacetate => NAD + 3-Oxoadipate  (cytosol)
   Genes: BCPNCO_18690
   KEGG R02988; MetaNetX MNXR107871

2. 3-oxoadipate:NADP+ oxidoreductase, EC 1.3.1.32
   H+ + NADPH + Maleylacetate => NADP + 3-Oxoadipate  (cytosol)
   Genes: BCPNCO_18690
   KEGG R02989; MetaNetX MNXR107872

3. maleylacetate reductase, EC 1.3.1.32
   H+ + NADH + 5-Methylmaleylacetate => NAD + 2-Methyl-3-oxoadipate  (cytosol)
   Genes: BCPNCO_18690

Subsystem: resorcinol degradation